A KEGG organism pathway
Organism: Candidatus Nitrosopumilus koreensis (Prokaryotes > Archaea > Nitrososphaerota > Nitrosopumilus)
Derived from the reference map by orthology, which does not show that the pathway is active here.

## Reaction sequence 1
(1) Pyruvate => (S)-2-Acetolactate. (S)-2-Acetolactate + CO2 <=> 2 Pyruvate (R00226, EC 2.2.1.6). Catalysed by acetolactate synthase I/II/III large subunit: NKOR_05870, NKOR_06440; acetolactate synthase I/III small subunit: NKOR_06435.
(2) (S)-2-Acetolactate <=> 3-Hydroxy-3-methyl-2-oxobutanoic acid (R05071, EC 1.1.1.86). Catalysed by ketol-acid reductoisomerase: NKOR_05430.
(3) 3-Hydroxy-3-methyl-2-oxobutanoic acid => (R)-2,3-Dihydroxy-3-methylbutanoate. (R)-2,3-Dihydroxy-3-methylbutanoate + NADP+ <=> 3-Hydroxy-3-methyl-2-oxobutanoic acid + NADPH + H+ (R04440, EC 1.1.1.86). Catalysed by ketol-acid reductoisomerase: NKOR_05430.
  Alternative to steps 2-3: (S)-2-Acetolactate => (R)-2,3-Dihydroxy-3-methylbutanoate. (R)-2,3-Dihydroxy-3-methylbutanoate + NADP+ <=> (S)-2-Acetolactate + NADPH + H+ (R04439, EC 1.1.1.86). Catalysed by ketol-acid reductoisomerase: NKOR_05430.
(4) (R)-2,3-Dihydroxy-3-methylbutanoate => 3-Methyl-2-oxobutanoic acid. (R)-2,3-Dihydroxy-3-methylbutanoate <=> 3-Methyl-2-oxobutanoic acid + H2O (R04441, EC 4.2.1.9). Catalysed by dihydroxy-acid dehydratase: NKOR_04995.
(5) 3-Methyl-2-oxobutanoic acid <=> L-Valine. L-Valine + 2-Oxoglutarate <=> 3-Methyl-2-oxobutanoic acid + L-Glutamate (R01214, EC 2.6.1.42). Catalysed by branched-chain amino acid aminotransferase: NKOR_00760.
(6) New starting compound: 2-Oxobutanoate => (S)-2-Aceto-2-hydroxybutanoate. Pyruvate + 2-Oxobutanoate <=> (S)-2-Aceto-2-hydroxybutanoate + CO2 (R08648, EC 2.2.1.6). Catalysed by acetolactate synthase I/II/III large subunit: NKOR_05870, NKOR_06440; acetolactate synthase I/III small subunit: NKOR_06435.
(7) (S)-2-Aceto-2-hydroxybutanoate <=> (R)-3-Hydroxy-3-methyl-2-oxopentanoate (R05069, EC 1.1.1.86). Catalysed by ketol-acid reductoisomerase: NKOR_05430.
(8) (R)-3-Hydroxy-3-methyl-2-oxopentanoate => (R)-2,3-Dihydroxy-3-methylpentanoate. (R)-2,3-Dihydroxy-3-methylpentanoate + NADP+ <=> (R)-3-Hydroxy-3-methyl-2-oxopentanoate + NADPH + H+ (R05068, EC 1.1.1.86). Catalysed by ketol-acid reductoisomerase: NKOR_05430.
(9) (R)-2,3-Dihydroxy-3-methylpentanoate => (S)-3-Methyl-2-oxopentanoic acid. (R)-2,3-Dihydroxy-3-methylpentanoate <=> (S)-3-Methyl-2-oxopentanoic acid + H2O (R05070, EC 4.2.1.9). Catalysed by dihydroxy-acid dehydratase: NKOR_04995.
(10) (S)-3-Methyl-2-oxopentanoic acid <=> L-Isoleucine. L-Isoleucine + 2-Oxoglutarate <=> (S)-3-Methyl-2-oxopentanoic acid + L-Glutamate (R02199, EC 2.6.1.42). Catalysed by branched-chain amino acid aminotransferase: NKOR_00760.

## Reaction sequence 2
(1) L-Aspartate => 4-Phospho-L-aspartate. ATP + L-Aspartate <=> ADP + 4-Phospho-L-aspartate (R00480, EC 2.7.2.4). Catalysed by aspartate kinase: NKOR_00770, NKOR_09320.
(2) 4-Phospho-L-aspartate => L-Aspartate 4-semialdehyde. L-Aspartate 4-semialdehyde + Orthophosphate + NADP+ <=> 4-Phospho-L-aspartate + NADPH + H+ (R02291, EC 1.2.1.11). Catalysed by aspartate-semialdehyde dehydrogenase: NKOR_08625.
(3) L-Aspartate 4-semialdehyde => L-Homoserine. L-Homoserine + NAD+ <=> L-Aspartate 4-semialdehyde + NADH + H+ (R01773, EC 1.1.1.3). Catalysed by homoserine dehydrogenase: NKOR_03585. Alternatively: L-Homoserine + NADP+ <=> L-Aspartate 4-semialdehyde + NADPH + H+ (R01775, EC 1.1.1.3). Catalysed by homoserine dehydrogenase: NKOR_03585.
(4) L-Homoserine => O-Phospho-L-homoserine. ATP + L-Homoserine <=> ADP + O-Phospho-L-homoserine (R01771, EC 2.7.1.39). Catalysed by homoserine kinase: NKOR_09790.
(5) O-Phospho-L-homoserine => L-Threonine. O-Phospho-L-homoserine + H2O <=> L-Threonine + Orthophosphate (R01466, EC 4.2.3.1). Catalysed by threonine synthase: NKOR_04595, NKOR_08425.

## Reaction sequence 3
(1) L-2-Aminoadipate => LysW-gamma-L-alpha-aminoadipate. L-2-Aminoadipate + alpha-Aminoadipate carrier protein LysW + ATP <=> LysW-gamma-L-alpha-aminoadipate + ADP + Orthophosphate (R09775, EC 6.3.2.43). Catalysed by [lysine-biosynthesis-protein LysW]---L-2-aminoadipate ligase: NKOR_07270, NKOR_07310.
(2) LysW-gamma-L-alpha-aminoadipate => LysW-gamma-L-alpha-aminoadipyl 6-phosphate. LysW-gamma-L-alpha-aminoadipate + ATP <=> LysW-gamma-L-alpha-aminoadipyl 6-phosphate + ADP (R09776, EC 2.7.2.17). Catalysed by [amino group carrier protein]-L-2-aminoadipate/L-glutamate 6-kinase: NKOR_07280.
(3) LysW-gamma-L-alpha-aminoadipyl 6-phosphate => LysW-gamma-L-alpha-aminoadipate 6-semialdehyde. LysW-gamma-L-alpha-aminoadipyl 6-phosphate + NADPH + H+ <=> LysW-gamma-L-alpha-aminoadipate 6-semialdehyde + NADP+ + Orthophosphate (R09777, EC 1.2.1.103). Catalysed by [amino group carrier protein]-6-phospho-L-2-aminoadipate/5-phospho-L-glutamate reductase: argC (NKOR_07275).
(4) LysW-gamma-L-alpha-aminoadipate 6-semialdehyde => LysW-gamma-L-lysine. LysW-gamma-L-alpha-aminoadipate 6-semialdehyde + L-Glutamate <=> LysW-gamma-L-lysine + 2-Oxoglutarate (R09778, EC 2.6.1.118). Catalysed by [amino-group carrier protein]-gamma-(L-lysyl/L-ornithyl)-L-glutamate aminotransferase: NKOR_07285.
(5) LysW-gamma-L-lysine => L-Lysine. LysW-gamma-L-lysine + H2O <=> L-Lysine + alpha-Aminoadipate carrier protein LysW (R09779, EC 3.5.1.130). Catalysed by [amino group carrier protein]-lysine/ornithine hydrolase: NKOR_07315.

## Reaction sequence 4
(1) Oxaloacetate + Acetyl-CoA => Citrate. Citrate + CoA <=> Acetyl-CoA + H2O + Oxaloacetate (R00351, EC 2.3.3.5). Catalysed by 2-methylcitrate synthase: NKOR_06540.
(2) Citrate => Isocitrate. Citrate <=> cis-Aconitate + H2O (R01325, EC 4.2.1.3). Catalysed by aconitate hydratase A / 2-methylisocitrate dehydratase: NKOR_08045. Then: Isocitrate <=> cis-Aconitate + H2O (R01900, EC 4.2.1.3). Catalysed by aconitate hydratase A / 2-methylisocitrate dehydratase: NKOR_08045. Alternatively: Citrate <=> Isocitrate (R01324, EC 4.2.1.3). Catalysed by aconitate hydratase A / 2-methylisocitrate dehydratase: NKOR_08045.
(3) Isocitrate => 2-Oxoglutarate. Isocitrate + NAD+ <=> 2-Oxoglutarate + CO2 + NADH + H+ (R00709, EC 1.1.1.41). Catalysed by isocitrate dehydrogenase (NAD+): NKOR_07655.

## Reaction sequence 5
(1) Carbamoyl phosphate + L-Ornithine => L-Citrulline. Carbamoyl phosphate + L-Ornithine <=> Orthophosphate + L-Citrulline (R01398, EC 2.1.3.3). Catalysed by ornithine carbamoyltransferase: NKOR_01965.
(2) L-Citrulline + L-Aspartate => N-(L-Arginino)succinate. ATP + L-Citrulline + L-Aspartate <=> AMP + Diphosphate + N-(L-Arginino)succinate (R01954, EC 6.3.4.5). Catalysed by argininosuccinate synthase: NKOR_07260.
(3) N-(L-Arginino)succinate => L-Arginine + Fumarate. N-(L-Arginino)succinate <=> Fumarate + L-Arginine (R01086, EC 4.3.2.1). Catalysed by argininosuccinate lyase: NKOR_01160.

## Reaction sequence 6 (genes listed for only part of it)
(1) 5-Phospho-alpha-D-ribose 1-diphosphate => 1-(5-Phospho-D-ribosyl)-ATP. 1-(5-Phospho-D-ribosyl)-ATP + Diphosphate <=> ATP + 5-Phospho-alpha-D-ribose 1-diphosphate (R01071, EC 2.4.2.17). Catalysed by ATP phosphoribosyltransferase: NKOR_08475.
(2) 1-(5-Phospho-D-ribosyl)-ATP => Phosphoribosyl-AMP. Reaction R04035. No gene is listed for this step.
(3) Phosphoribosyl-AMP => 5-(5-Phospho-D-ribosylaminoformimino)-1-(5-phosphoribosyl)-imidazole-4-carboxamide. Phosphoribosyl-AMP + H2O <=> 5-(5-Phospho-D-ribosylaminoformimino)-1-(5-phosphoribosyl)-imidazole-4-carboxamide (R04037, EC 3.5.4.19). Catalysed by phosphoribosyl-AMP cyclohydrolase: NKOR_08435.
(4) 5-(5-Phospho-D-ribosylaminoformimino)-1-(5-phosphoribosyl)-imidazole-4-carboxamide <=> N-(5'-Phospho-D-1'-ribulosylformimino)-5-amino-1-(5''-phospho-D-ribosyl)-4-imidazolecarboxamide (R04640, EC 5.3.1.16). Catalysed by phosphoribosylformimino-5-aminoimidazole carboxamide ribotide isomerase: NKOR_08445.
(5) N-(5'-Phospho-D-1'-ribulosylformimino)-5-amino-1-(5''-phospho-D-ribosyl)-4-imidazolecarboxamide => D-erythro-1-(Imidazol-4-yl)glycerol 3-phosphate. N-(5'-Phospho-D-1'-ribulosylformimino)-5-amino-1-(5''-phospho-D-ribosyl)-4-imidazolecarboxamide + L-Glutamine <=> D-erythro-1-(Imidazol-4-yl)glycerol 3-phosphate + 1-(5'-Phosphoribosyl)-5-amino-4-imidazolecarboxamide + L-Glutamate (R04558, EC 4.3.2.10). Catalysed by imidazole glycerol-phosphate synthase subunit HisF: NKOR_08440; imidazole glycerol-phosphate synthase subunit HisH: NKOR_08450.
(6) D-erythro-1-(Imidazol-4-yl)glycerol 3-phosphate => 3-(Imidazol-4-yl)-2-oxopropyl phosphate. D-erythro-1-(Imidazol-4-yl)glycerol 3-phosphate <=> 3-(Imidazol-4-yl)-2-oxopropyl phosphate + H2O (R03457, EC 4.2.1.19). Catalysed by imidazoleglycerol-phosphate dehydratase: NKOR_08455.
(7) 3-(Imidazol-4-yl)-2-oxopropyl phosphate => L-Histidinol phosphate. L-Histidinol phosphate + 2-Oxoglutarate <=> 3-(Imidazol-4-yl)-2-oxopropyl phosphate + L-Glutamate (R03243, EC 2.6.1.9). Catalysed by histidinol-phosphate aminotransferase: NKOR_08465.
(8) L-Histidinol phosphate => L-Histidinol. Reaction R03013. No gene is listed for this step.
(9) L-Histidinol => L-Histidinal. L-Histidinol + NAD+ <=> L-Histidinal + NADH + H+ (R03012, EC 1.1.1.23). Catalysed by histidinol dehydrogenase: NKOR_08470.
(10) L-Histidinal => L-Histidine. L-Histidinal + H2O + NAD+ <=> L-Histidine + NADH + H+ (R01163, EC 1.1.1.23). Catalysed by histidinol dehydrogenase: NKOR_08470.

## Reaction sequence 7 (genes listed for only part of it)
(1) Glycerone phosphate <=> D-Glyceraldehyde 3-phosphate. D-Glyceraldehyde 3-phosphate <=> Glycerone phosphate (R01015, EC 5.3.1.1). Catalysed by triosephosphate isomerase (TIM): NKOR_05385.
(2) D-Glyceraldehyde 3-phosphate <=> 3-Phospho-D-glyceroyl phosphate. D-Glyceraldehyde 3-phosphate + Orthophosphate + NAD+ <=> 3-Phospho-D-glyceroyl phosphate + NADH + H+ (R01061, EC 1.2.1.59). Catalysed by glyceraldehyde-3-phosphate dehydrogenase (NAD(P)+) (phosphorylating): NKOR_04585. Alternatively: D-Glyceraldehyde 3-phosphate + Orthophosphate + NADP+ <=> 3-Phospho-D-glyceroyl phosphate + NADPH + H+ (R01063, EC 1.2.1.59). Catalysed by glyceraldehyde-3-phosphate dehydrogenase (NAD(P)+) (phosphorylating): NKOR_04585.
(3) 3-Phospho-D-glyceroyl phosphate <=> 3-Phospho-D-glycerate. ATP + 3-Phospho-D-glycerate <=> ADP + 3-Phospho-D-glyceroyl phosphate (R01512, EC 2.7.2.3). Catalysed by phosphoglycerate kinase: NKOR_02570.
(4) 3-Phospho-D-glycerate <=> 2-Phospho-D-glycerate. 2-Phospho-D-glycerate <=> 3-Phospho-D-glycerate (R01518, EC 5.4.2.11, 5.4.2.12). Catalysed by 2,3-bisphosphoglycerate-dependent phosphoglycerate mutase: NKOR_00700; 2,3-bisphosphoglycerate-independent phosphoglycerate mutase: NKOR_02775.
(5) 2-Phospho-D-glycerate <=> Phosphoenolpyruvate. 2-Phospho-D-glycerate <=> Phosphoenolpyruvate + H2O (R00658, EC 4.2.1.11). Catalysed by enolase 1/2/3: NKOR_01440.
(6) Phosphoenolpyruvate => Pyruvate. Reaction R00200. No gene is listed for this step.

## Reaction sequence 8 (genes listed for only part of it)
(1) Phosphoenolpyruvate + D-Erythrose 4-phosphate => 2-Dehydro-3-deoxy-D-arabino-heptonate 7-phosphate. Reaction R01826. No gene is listed for this step.
(2) 2-Dehydro-3-deoxy-D-arabino-heptonate 7-phosphate => 3-Dehydroquinate. Reaction R03083. No gene is listed for this step.
(3) 3-Dehydroquinate => 3-Dehydroshikimate. 3-Dehydroquinate <=> 3-Dehydroshikimate + H2O (R03084, EC 4.2.1.10). Catalysed by 3-dehydroquinate dehydratase I: NKOR_02855.
(4) 3-Dehydroshikimate => Shikimate. Shikimate + NADP+ <=> 3-Dehydroshikimate + NADPH + H+ (R02413, EC 1.1.1.25). Catalysed by shikimate dehydrogenase: NKOR_02850.
(5) Shikimate => Shikimate 3-phosphate. ATP + Shikimate <=> ADP + Shikimate 3-phosphate (R02412, EC 2.7.1.71). Catalysed by shikimate kinase: NKOR_02845.
(6) Shikimate 3-phosphate => 5-O-(1-Carboxyvinyl)-3-phosphoshikimate. Phosphoenolpyruvate + Shikimate 3-phosphate <=> Orthophosphate + 5-O-(1-Carboxyvinyl)-3-phosphoshikimate (R03460, EC 2.5.1.19). Catalysed by 3-phosphoshikimate 1-carboxyvinyltransferase: NKOR_02840.
(7) 5-O-(1-Carboxyvinyl)-3-phosphoshikimate => Chorismate. 5-O-(1-Carboxyvinyl)-3-phosphoshikimate <=> Chorismate + Orthophosphate (R01714, EC 4.2.3.5). Catalysed by chorismate synthase: NKOR_02835.

## Reaction sequence 9 (genes listed for only part of it)
(1) Chorismate => Anthranilate. Chorismate + Ammonia <=> Anthranilate + Pyruvate + H2O (R00985, EC 4.1.3.27). Catalysed by anthranilate synthase component I: NKOR_05130; anthranilate synthase component II: NKOR_05135. Alternatively: Chorismate + L-Glutamine <=> Anthranilate + Pyruvate + L-Glutamate (R00986, EC 4.1.3.27). Catalysed by anthranilate synthase component I: NKOR_05130; anthranilate synthase component II: NKOR_05135.
(2) Anthranilate => N-(5-Phospho-D-ribosyl)anthranilate. N-(5-Phospho-D-ribosyl)anthranilate + Diphosphate <=> Anthranilate + 5-Phospho-alpha-D-ribose 1-diphosphate (R01073, EC 2.4.2.18). Catalysed by anthranilate phosphoribosyltransferase: NKOR_05140.
(3) N-(5-Phospho-D-ribosyl)anthranilate => 1-(2-Carboxyphenylamino)-1-deoxy-D-ribulose 5-phosphate. Reaction R03509. No gene is listed for this step.
(4) 1-(2-Carboxyphenylamino)-1-deoxy-D-ribulose 5-phosphate => Indoleglycerol phosphate. 1-(2-Carboxyphenylamino)-1-deoxy-D-ribulose 5-phosphate <=> Indoleglycerol phosphate + CO2 + H2O (R03508, EC 4.1.1.48). Catalysed by indole-3-glycerol phosphate synthase: NKOR_05145.
(5) Indoleglycerol phosphate => L-Tryptophan. L-Serine + Indoleglycerol phosphate <=> L-Tryptophan + D-Glyceraldehyde 3-phosphate + H2O (R02722, EC 4.2.1.20). Catalysed by tryptophan synthase alpha chain: NKOR_05155; tryptophan synthase beta chain: NKOR_05150.

## Reaction sequence 10 (genes listed for only part of it)
(1) D-Fructose 6-phosphate + D-Glyceraldehyde 3-phosphate <=> D-Erythrose 4-phosphate + D-Xylulose 5-phosphate (R01067, EC 2.2.1.1). Catalysed by transketolase: NKOR_01345, NKOR_01350.
(2) D-Erythrose 4-phosphate + D-Fructose 6-phosphate <=> Sedoheptulose 7-phosphate + D-Glyceraldehyde 3-phosphate. Sedoheptulose 7-phosphate + D-Glyceraldehyde 3-phosphate <=> D-Erythrose 4-phosphate + D-Fructose 6-phosphate (R08575, EC 2.2.1.2). Catalysed by transaldolase: NKOR_01355.
(3) Sedoheptulose 7-phosphate + D-Glyceraldehyde 3-phosphate <=> D-Ribose 5-phosphate + D-Xylulose 5-phosphate (R01641, EC 2.2.1.1). Catalysed by transketolase: NKOR_01345, NKOR_01350.
(4) D-Xylulose 5-phosphate <=> D-Ribulose 5-phosphate. Reaction R01529. No gene is listed for this step.
(5) D-Ribulose 5-phosphate <=> D-Ribose 5-phosphate. D-Ribose 5-phosphate <=> D-Ribulose 5-phosphate (R01056, EC 5.3.1.6). Catalysed by ribose 5-phosphate isomerase A: NKOR_00930.

## Reaction sequence 11 (genes listed for only part of it)
(1) L-Glutamate => LysW-L-glutamate. Reaction R10929. No gene is listed for this step.
(2) LysW-L-glutamate => LysW-L-glutamyl 5-phosphate. LysW-L-glutamate + ATP <=> LysW-L-glutamyl 5-phosphate + ADP (R10930, EC 2.7.2.19). Catalysed by [amino group carrier protein]-L-2-aminoadipate/L-glutamate 6-kinase: NKOR_07280.
(3) LysW-L-glutamyl 5-phosphate => LysW-L-glutamate 5-semialdehyde. LysW-L-glutamyl 5-phosphate + NADPH + H+ <=> LysW-L-glutamate 5-semialdehyde + NADP+ + Orthophosphate (R10931, EC 1.2.1.106). Catalysed by [amino group carrier protein]-6-phospho-L-2-aminoadipate/5-phospho-L-glutamate reductase: argC.
(4) LysW-L-glutamate 5-semialdehyde => LysW-L-ornithine. LysW-L-glutamate 5-semialdehyde + L-Glutamate <=> LysW-L-ornithine + 2-Oxoglutarate (R10932, EC 2.6.1.-). Catalysed by [amino-group carrier protein]-gamma-(L-lysyl/L-ornithyl)-L-glutamate aminotransferase: NKOR_07285.
(5) LysW-L-ornithine => L-Ornithine. LysW-L-ornithine + H2O <=> L-Ornithine + alpha-Aminoadipate carrier protein LysW (R10933, EC 3.5.1.132). Catalysed by [amino group carrier protein]-lysine/ornithine hydrolase: NKOR_07315.

## Reaction sequence 12 (genes listed for only part of it)
(1) Pyruvate => (R)-2-Methylmalate. Reaction R07399. No gene is listed for this step.
(2) (R)-2-Methylmalate => 2-Methylmaleate. (R)-2-Methylmalate <=> 2-Methylmaleate + H2O (R03896, EC 4.2.1.35). Catalysed by 3-isopropylmalate/(R)-2-methylmalate dehydratase large subunit: NKOR_02090, NKOR_02100; 3-isopropylmalate/(R)-2-methylmalate dehydratase small subunit: NKOR_02095, NKOR_02105.
(3) 2-Methylmaleate => D-erythro-3-Methylmalate. 2-Methylmaleate + H2O <=> D-erythro-3-Methylmalate (R03898, EC 4.2.1.35). Catalysed by 3-isopropylmalate/(R)-2-methylmalate dehydratase large subunit: NKOR_02090, NKOR_02100; 3-isopropylmalate/(R)-2-methylmalate dehydratase small subunit: NKOR_02095, NKOR_02105.
(4) D-erythro-3-Methylmalate => 2-Oxobutanoate. 2-Oxobutanoate + CO2 + NADH + H+ <=> D-erythro-3-Methylmalate + NAD+ (R00994, EC 1.1.1.85). Catalysed by 3-isopropylmalate dehydrogenase: NKOR_06420.

## Reaction sequence 13 (genes listed for only part of it)
(1) 3-Phospho-D-glycerate <=> 3-Phosphonooxypyruvate. 3-Phospho-D-glycerate + NAD+ <=> 3-Phosphonooxypyruvate + NADH + H+ (R01513, EC 1.1.1.95). Catalysed by D-3-phosphoglycerate dehydrogenase / 2-oxoglutarate reductase: NKOR_07185.
(2) 3-Phosphonooxypyruvate <=> O-Phospho-L-serine. Reaction R04173. No gene is listed for this step.
(3) O-Phospho-L-serine => L-Serine. O-Phospho-L-serine + H2O <=> L-Serine + Orthophosphate (R00582, EC 3.1.3.3). Catalysed by phosphoserine phosphatase: NKOR_03415.

## Further reactions
  L-Homocysteine => L-Methionine. 5-Methyltetrahydrofolate + L-Homocysteine <=> Tetrahydrofolate + L-Methionine (R00946, EC 2.1.1.13). Catalysed by 5-methyltetrahydrofolate--homocysteine methyltransferase: NKOR_07230, NKOR_07235.
  L-Threonine => 2-Oxobutanoate. L-Threonine <=> 2-Oxobutanoate + Ammonia (R00996, EC 4.3.1.19). Catalysed by threonine dehydratase: NKOR_04695.
  L-Methionine => S-Adenosyl-L-methionine. Orthophosphate + Diphosphate + S-Adenosyl-L-methionine <=> ATP + L-Methionine + H2O (R00177, EC 2.5.1.6). Catalysed by S-adenosylmethionine synthetase: NKOR_00170.
  D-Fructose 1,6-bisphosphate <=> D-Glyceraldehyde 3-phosphate. D-Fructose 1,6-bisphosphate <=> Glycerone phosphate + D-Glyceraldehyde 3-phosphate (R01068, EC 4.1.2.13). Catalysed by fructose 1,6-bisphosphate aldolase/phosphatase: NKOR_05775; fructose-bisphosphate aldolase / 2-amino-3,7-dideoxy-D-threo-hept-6-ulosonate synthase: NKOR_02865.
  Prephenate => Phenylpyruvate. Prephenate <=> Phenylpyruvate + H2O + CO2 (R01373, EC 4.2.1.51). Catalysed by prephenate dehydratase: NKOR_08525.
  Phenylpyruvate => L-Phenylalanine. L-Phenylalanine + 2-Oxoglutarate <=> Phenylpyruvate + L-Glutamate (R00694, EC 2.6.1.1, 2.6.1.9). Catalysed by aspartate aminotransferase: NKOR_02830, NKOR_04875; histidinol-phosphate aminotransferase: NKOR_08465.
  Prephenate => 3-(4-Hydroxyphenyl)pyruvate. Prephenate + NAD+ <=> 3-(4-Hydroxyphenyl)pyruvate + CO2 + NADH + H+ (R01728, EC 1.3.1.12). Catalysed by prephenate dehydrogenase: NKOR_02825.
  3-(4-Hydroxyphenyl)pyruvate => L-Tyrosine. L-Tyrosine + 2-Oxoglutarate <=> 3-(4-Hydroxyphenyl)pyruvate + L-Glutamate (R00734, EC 2.6.1.1, 2.6.1.9). Catalysed by aspartate aminotransferase: NKOR_02830, NKOR_04875; histidinol-phosphate aminotransferase: NKOR_08465.
  L-Arogenate => L-Phenylalanine. L-Arogenate <=> L-Phenylalanine + H2O + CO2 (R00691, EC 4.2.1.51). Catalysed by prephenate dehydratase: NKOR_08525.
  O-Acetyl-L-serine + Hydrogen sulfide => L-Cysteine. O-Acetyl-L-serine + Hydrogen sulfide <=> L-Cysteine + Acetate (R00897, EC 2.5.1.47). Catalysed by cysteine synthase: NKOR_08260.
  D-Ribose 5-phosphate => 5-Phospho-alpha-D-ribose 1-diphosphate. ATP + D-Ribose 5-phosphate <=> AMP + 5-Phospho-alpha-D-ribose 1-diphosphate (R01049, EC 2.7.6.1). Catalysed by ribose-phosphate pyrophosphokinase: NKOR_09440.
  L-Aspartate 4-semialdehyde => L-2,4-Diaminobutanoate. L-Glutamate + L-Aspartate 4-semialdehyde <=> 2-Oxoglutarate + L-2,4-Diaminobutanoate (R06977, EC 2.6.1.76). Catalysed by diaminobutyrate-2-oxoglutarate transaminase: NKOR_06025.
  3-Methyl-2-oxobutanoic acid => alpha-Isopropylmalate. alpha-Isopropylmalate + CoA <=> Acetyl-CoA + 3-Methyl-2-oxobutanoic acid + H2O (R01213, EC 2.3.3.13). Catalysed by 2-isopropylmalate synthase: NKOR_06430.
  alpha-Isopropylmalate => (2R,3S)-3-Isopropylmalate. (2R,3S)-3-Isopropylmalate <=> alpha-Isopropylmalate (R10170, EC 4.2.1.33). Catalysed by 3-isopropylmalate/(R)-2-methylmalate dehydratase large subunit: NKOR_02090, NKOR_02100; 3-isopropylmalate/(R)-2-methylmalate dehydratase small subunit: NKOR_02095, NKOR_02105.
  (2R,3S)-3-Isopropylmalate => 4-Methyl-2-oxopentanoate. (2R,3S)-3-Isopropylmalate + NAD+ <=> 4-Methyl-2-oxopentanoate + CO2 + NADH + H+ (R10052, EC 1.1.1.85). Catalysed by 3-isopropylmalate dehydrogenase: NKOR_06420.
  L-Aspartate <=> Oxaloacetate. L-Aspartate + 2-Oxoglutarate <=> Oxaloacetate + L-Glutamate (R00355, EC 2.6.1.1). Catalysed by aspartate aminotransferase: NKOR_02830, NKOR_04875.
  L-Aspartate => L-Asparagine. ATP + L-Aspartate + L-Glutamine + H2O <=> AMP + Diphosphate + L-Asparagine + L-Glutamate (R00578, EC 6.3.5.4). Catalysed by asparagine synthase (glutamine-hydrolysing): NKOR_05250, NKOR_07970.
  L-Glutamate => L-Glutamine. ATP + L-Glutamate + Ammonia <=> ADP + Orthophosphate + L-Glutamine (R00253, EC 6.3.1.2). Catalysed by glutamine synthetase: NKOR_09425, NKOR_09520.
  Glycine <=> L-Serine. 5,10-Methylenetetrahydrofolate + Glycine + H2O <=> Tetrahydrofolate + L-Serine (R00945, EC 2.1.2.1). Catalysed by glycine hydroxymethyltransferase: glyA (NKOR_09535).
  L-Serine => Pyruvate. L-Serine <=> Pyruvate + Ammonia (R00220, EC 4.3.1.19). Catalysed by threonine dehydratase: NKOR_04695.
  O-Phospho-L-serine => L-Cysteine. O-Phospho-L-serine + Hydrogen sulfide <=> L-Cysteine + Orthophosphate (R07274, EC 2.5.1.47). Catalysed by cysteine synthase: NKOR_08260.
  O-Acetyl-L-serine => S-Sulfo-L-cysteine. O-Acetyl-L-serine + Thiosulfate <=> S-Sulfo-L-cysteine + Acetate (R03132, EC 2.5.1.144). Catalysed by S-sulfo-L-cysteine synthase (O-acetyl-L-serine-dependent): NKOR_03435.
  L-Histidinol => L-Histidine. L-Histidinol + 2 NAD+ + H2O <=> L-Histidine + 2 NADH + 2 H+ (R01158, EC 1.1.1.23). Catalysed by histidinol dehydrogenase: NKOR_08470.
  L-Leucine <=> 4-Methyl-2-oxopentanoate. L-Leucine + 2-Oxoglutarate <=> 4-Methyl-2-oxopentanoate + L-Glutamate (R01090, EC 2.6.1.42). Catalysed by branched-chain amino acid aminotransferase: NKOR_00760.

This pathway is Biosynthesis of amino acids - Candidatus Nitrosopumilus koreensis.
KEGG pathway nkr01230
Class: Pathway map

This map presents a modular architecture of the biosynthesis pathways of twenty amino acids, which may be viewed as consisting of the core part and its extensions. The core part is the KEGG module for conversion of three-carbon compounds from glyceraldehyde-3P to pyruvate, together with the pathways around serine and glycine. This KEGG module is the most conserved one in the KEGG MODULE database and is found in almost all the completely sequenced genomes. The extensions are the pathways containing the reaction modules RM001, RM033, RM032, and RM002 for biosynthesis of branched-chain amino acids (left) and basic amino acids (bottom), and the pathways for biosynthesis of histidine and aromatic amino acids (top right). It is interesting to note that the so-called essential amino acids that cannot be synthesized in human and other organisms generally appear in these extensions. Furthermore, the bottom extension of basic amino acids appears to be most divergent containing multiple pathways for lysine biosynthesis and multiple gene sets for arginine biosynthesis.

## Modules complete in this genome
  Valine/isoleucine biosynthesis, pyruvate => valine / 2-oxobutanoate => isoleucine (M00019)
  Lysine biosynthesis, mediated by LysW, 2-aminoadipate => lysine (M00031)
  Ectoine biosynthesis, aspartate => ectoine (M00033)
  Citrate cycle, first carbon oxidation, oxaloacetate => 2-oxoglutarate (M00010)
  PRPP biosynthesis, ribose-5P => PRPP (M00005)
  Threonine biosynthesis, aspartate => homoserine => threonine (M00018)
  Isoleucine biosynthesis, threonine => 2-oxobutanoate => isoleucine (M00570)
  Leucine biosynthesis, 2-oxoisovalerate => 2-oxoisocaproate (M00432)
  Arginine biosynthesis, ornithine => arginine (M00844)
